Valine, leucine and isoleucine degradation in Anaerotignum lactatifermentans (metagenomic species pangenome msp_0242)
Subsystem of Gut microbiome atlas model msp_0242, a genome-scale metabolic model of Anaerotignum lactatifermentans (metagenomic species pangenome msp_0242). It holds 14 reactions.
The model file names no subsystems; reactions are grouped by the subsystem or pathway that their identifiers have in BiGG, VMH, KEGG or MetaCyc, so a group may be only a fragment of its pathway.

- 2-Oxoglutarate + L-Isoleucine ⇌ L-Glutamate + 3MOP in the cytosol. L-Isoleucine:2-oxoglutarate aminotransferase (EC 2.6.1.42), no gene assigned.
- 2-Oxoglutarate + L-Leucine ⇌ L-Glutamate + 4MOP in the cytosol. L-Leucine:2-oxoglutarate aminotransferase (EC 2.6.1.42, 2.6.1.6, 2.6.1.67), no gene assigned.
- 2-Oxoglutarate + L-Valine ⇌ L-Glutamate + 3-Methyl-2-oxobutanoate in the cytosol. L-Valine:2-oxoglutarate aminotransferase (EC 2.6.1.42, 2.6.1.6), no gene assigned.
- NADH + NH3 + H+ + 3-Methyl-2-oxobutanoate → H2O + NAD + L-Valine in the cytosol. L-Valine:NAD+ oxidoreductase(deaminating) (EC 1.4.1.9), no gene assigned.
- CoA + 3-Methyl-2-oxobutanoate + 2 Oxidizedferredoxin ⇌ CO2 + H+ + Isobutyryl-CoA + 2 Reducedferredoxin in the cytosol. 3-methyl-2-oxobutanoate:ferredoxin oxidoreductase(decarboxylating (EC 1.2.7.7), no gene assigned.
- CoA + 3MOP + 2 Oxidizedferredoxin ⇌ CO2 + H+ + 2-Methylbutyryl-CoA + 2 Reducedferredoxin in the cytosol. (S)-3-methyl-2-oxopentanoate:ferredoxin oxidoreductase(decarboxylating (EC 1.2.7.7), no gene assigned.
- CoA + 4MOP + 2 Oxidizedferredoxin ⇌ CO2 + H+ + Isovaleryl-CoA + 2 Reducedferredoxin in the cytosol. 4-methyl-2-oxopentanoate:ferredoxin oxidoreductase (decarboxylating (EC 1.2.7.7), no gene assigned.
- NADH + NH3 + H+ + 4MOP → H2O + NAD + L-Leucine in the cytosol. L-leucine:NAD+ oxidoreductase(deaminating) (EC 1.4.1.9), no gene assigned.
- H2O + NAD + 3-Oxo-2-methylpropanoate → NADH + 2 H+ + Methylmalonate in the cytosol. (S)-Methylmalonate semialdehyde:NAD+ oxidoreductase (EC 1.2.1.3), no gene assigned.
- NADH + NH3 + H+ + beta-Ketoisocaproate → H2O + NAD + L-beta-Leucine in the cytosol. (3R)-beta-Leucine:NAD+ oxidoreductase(deaminating) (EC 1.4.1.9), no gene assigned.
- 3-Hydroxyisovaleryl-CoA → H2O + Dimethylacryloyl-CoA in the cytosol. 3-Hydroxyisopentyl-CoA hydro-lyase (EC 4.2.1.17), no gene assigned.
- ATP + H2CO3 + Dimethylacryloyl-CoA ⇌ ADP + Phosphate + H+ + 3-Methylglutaconyl-CoA in the cytosol. 3-Methylcrotonoyl-CoA:carbon-dioxide ligase (ADP-forming) (EC 6.4.1.4), no gene assigned.
- 2-methyl-3-hydroxy-butyryl-CoA ⇌ H2O + Tiglyl-CoA in the cytosol. (2S,3S)-3-Hydroxy-2-methylbutanoyl-CoA hydro-liase (EC 4.2.1.17), no gene assigned.
- H2O + Methacrylyl-CoA ⇌ (S)-3-Hydroxyisobutyryl-CoA in the cytosol. (S)-3-Hydroxyisobutyryl-CoA hydro-lyase (EC 4.2.1.17), no gene assigned.